Aminosugar metabolism in Streptococcus pneumoniae ATCC 700669
Subsystem of AGORA2 Streptococcus pneumoniae ATCC 700669, a genome-scale metabolic model of Streptococcus pneumoniae ATCC 700669, version 2.01. It holds 13 reactions and 18 genes.

1. N-Acetylneuraminate lyase (ACNML), EC 4.1.3.3
   N-acetylneuraminate → N-acetyl-D-mannosamine + Pyruvate  (cytosol)
   Genes: SPN23F_RS08455 or SPN23F_RS06200

2. N-Acetyl-D-Mannosamine Kinase (AMANK), EC 2.7.1.60
   N-acetyl-D-mannosamine + ATP → N-acetyl-D-mannosamine 6-phosphate(2-) + ADP + proton  (cytosol)
   Genes: SPN23F_RS08450 or SPN23F_RS11185 or SPN23F_RS06175

3. N-acetylmannosamine 6-phosphate epimerase (AMANAPEr), EC 5.1.3.9
   N-acetyl-D-mannosamine 6-phosphate(2-) ⇌ N-acetyl-D-glucosamine 6-phosphate(2-)  (cytosol)
   Genes: SPN23F_RS06205 or SPN23F_RS08500

4. N-Acetylglucosamine-6-Phosphate Deacetylase (AGDC), EC 3.5.1.25
   N-acetyl-D-glucosamine 6-phosphate(2-) + Water → Acetate + D-Glucosamine 6-phosphate  (cytosol)
   Genes: SPN23F_RS10645

5. Glucosamine-6-Phosphate Deaminase (G6PDA), EC 3.5.99.6
   D-Glucosamine 6-phosphate + Water → D-Fructose 6-phosphate + Ammonium  (cytosol)
   Genes: SPN23F_RS06970

6. Glutamine-Fructose-6-Phosphate Transaminase (GF6PTA), EC 2.6.1.16
   D-Fructose 6-phosphate + L-glutamine → D-Glucosamine 6-phosphate + L-glutamate  (cytosol)
   Genes: 561276.4.281.peg

7. Hexosaminidase (AHEXASE3), EC 3.2.1.52
   N,N-diacetylchitobiose + Water ⇌ 2 N-acetyl-D-glucosamine  (cytosol)
   Genes: SPN23F_RS00385

8. CMP Sialic Acid Synthase (CMPSAS), EC 2.7.7.43
   N-acetylneuraminate + CTP → CMP-N-acetyl-beta-neuraminate(2-) + Diphosphate  (cytosol)
   Genes: SPN23F_RS07140

9. UDP-N-Acetylglucosamine Diphosphorylase (UAGDP), EC 2.7.7.23
   N-Acetyl-D-glucosamine 1-phosphate + proton + UTP → Diphosphate + UDP-N-acetyl-alpha-D-glucosamine(2-)  (cytosol)
   Genes: 561276.4.976_5_4.peg

10. UDP-N-acetylglucosamine 2-epimerase (UAG2E), EC 5.1.3.14
   UDP-N-acetyl-alpha-D-glucosamine(2-) ⇌ UDP-N-acetyl-D-mannosamine  (cytosol)

11. beta-1,4-N-acetylmannosaminyltransferase (UACMAMAT), EC 2.4.1.187
   UDP-N-acetyl-D-mannosamine + Undecaprenyl diphospho N-acetyl-glucosamine ⇌ N-Acetyl-beta-D-mannosaminyl-1,4-N-acetyl-D- glucosaminyldiphosphoundecaprenol + proton + UDP  (cytosol)

12. UDP-N-Acetylglucosamine 4-Epimerase (UAG4E), EC 5.1.3.7
   UDP-N-acetyl-alpha-D-glucosamine(2-) ⇌ UDP-N-acetyl-D-galactosamine(2-)  (cytosol)
   Genes: SPN23F_RS08170 or SPN23F_RS09320 or SPN23F_RS09500

13. UDP-N-acetylglucosamine 1-carboxyvinyltransferase (EC 2.5.1.7) (UAGCVT_r)
   Phosphoenolpyruvate + UDP-N-acetyl-alpha-D-glucosamine(2-) ⇌ hydrogenphosphate + UDP-N-acetyl-3-O-(1-carboxyvinyl)-D-glucosamine  (cytosol)
   Genes: SPN23F_RS10130 or SPN23F_RS05105

Genes: SPN23F_RS08455, SPN23F_RS06200, SPN23F_RS10645, SPN23F_RS00385, SPN23F_RS06205, SPN23F_RS08500, SPN23F_RS08450, SPN23F_RS11185, SPN23F_RS06175, SPN23F_RS07140, SPN23F_RS06970, 561276.4.281.peg, SPN23F_RS08170, SPN23F_RS09320, SPN23F_RS09500, SPN23F_RS10130, SPN23F_RS05105, 561276.4.976_5_4.peg